One subsystem of 1314.999 (emmamglass/Bacterial_Pathogens_GENRE_Database), a genome-scale metabolic model of Streptococcus pyogenes: 15 reactions and 21 genes.
The model file names no subsystems; reactions are grouped by the subsystem or pathway that their identifiers have in BiGG, VMH, KEGG or MetaCyc, so a group may be only a fragment of its pathway.
Gene identifiers with a prefix, such as snu:SPNA45_01674, appear to be sequence matches in KEGG and can belong to other species.

1. Phosphogluconate Dehydrogenase (Decarboxylating), EC 1.1.1.351, 1.1.1.44
   6-Phospho-D-gluconate + NADP <-> CO2 + D-Ribulose5-phosphate + NADPH  (cytosol)
   Genes: snu:SPNA45_01674

2. Erythrose-4-Phosphate Epimerase, EC 5.1.3.1
   D-Ribulose5-phosphate <-> D-Xylulose5-phosphate  (cytosol)
   Genes: spy:SPy_0264

3. Transketolase, EC 2.2.1.1
   D-Xylulose5-phosphate + alpha-D-Ribose 5-phosphate <-> Glyceraldehyde3-phosphate + Sedoheptulose7-phosphate  (cytosol)
   Genes: apv:Apar_0129 or spa:M6_Spy1423

4. Transaldolase, EC 2.2.1.2
   Glyceraldehyde3-phosphate + Sedoheptulose7-phosphate <-> D-Erythrose4-phosphate + D-fructose-6-phosphate  (cytosol)
   Genes: spy:SPy_1678 or sdg:SDE12394_01165 or soz:Spy49_1696c

5. D-Fructose 6-phosphate:D-glyceraldehyde-3-phosphate glycolaldehyde transferase, EC 2.2.1.1
   D-Xylulose5-phosphate + D-Erythrose4-phosphate <-> Glyceraldehyde3-phosphate + 6-O-phosphonato-beta-D-fructofuranose  (cytosol)
   Genes: apv:Apar_0129 or spa:M6_Spy1423

6. 2-Dehydro-3-Deoxy-D-Gluconate-6-Phosphate D-Glyceraldehyde-3-Phosphate-Lyase, EC 4.1.2.-, 4.1.2.14
   2-Keto-3-deoxy-6-phosphogluconate <-> Pyruvate + Glyceraldehyde3-phosphate  (cytosol)
   Genes: spg:SpyM3_0451

7. 2-Deoxy-D-Ribose-5-Phosphate Acetaldehyde-Lyase (D-Glyceraldehyde-3-Phosphate-Forming), EC 4.1.2.4
   deoxyribose-5-phosphate <-> Acetaldehyde + Glyceraldehyde3-phosphate  (cytosol)
   Genes: spyh:L897_07940

8. 5-phosphoribose isomerase, EC 5.3.1.6
   ribose-5-phosphate <-> D-Ribulose5-phosphate  (cytosol)
   Genes: salv:SALWKB2_0672 or sacz:AOT14_00350 or spm:spyM18_0950

9. Phosphoglucomutase, EC 5.4.2.2, 5.4.2.7
   Ribose 1-phosphate <-> alpha-D-Ribose 5-phosphate  (cytosol)
   Genes: salx:SALLE_v1c03860 or spi:MGAS10750_Spy1087 or sph:MGAS10270_Spy0754

10. ATP:(R)-glycerate 2-phosphotransferase, EC 2.7.1.-, 2.7.1.165, 2.7.1.31
   Glycerate + ATP <-> 2-Phospho-D-glycerate + ADP + H+  (cytosol)
   Genes: spyo:STAB901_07885

11. Ribokinase, EC 2.7.1.15
   D-Ribose + ATP <-> ADP + H+ + ribose-5-phosphate  (cytosol)
   Genes: phau:PH4a_17015 or mbj:KQ51_01759

12. 5-phosphoribose pyrophosphorylase, EC 2.7.6.1
   ATP + ribose-5-phosphate <-> AMP + H+ + PRPP  (cytosol)
   Genes: spi:MGAS10750_Spy0996 or spym:M1GAS476_0038

13. 2-Deoxy-D-ribose 1-phosphate 1,5-phosphomutase, EC 5.4.2.7
   deoxyribose-1-phosphate <-> deoxyribose-5-phosphate  (cytosol)
   Genes: sph:MGAS10270_Spy0754

14. Deoxyribokinase, EC 2.7.1.15
   deoxyribose-5-phosphate + ADP + H+ <-> Thyminose + ATP  (cytosol)
   Genes: phau:PH4a_17015 or mbj:KQ51_01759

15. ATP:2-dehydro-3-deoxy-D-gluconate 6-phosphotransferase, EC 2.7.1.45
   ATP + 2-keto-3-deoxygluconate <-> 2-Dehydro-3-deoxy-D-galactonate 6-phosphate + ADP + H+  (cytosol)
   Genes: spi:MGAS10750_Spy0545

Subsystem: Pentose phosphate pathway